Aminosugar metabolism in an organism or community that the file does not name
Subsystem of MegaModel for ASV01125;seqs=10675;samples=14 from 1 members (ModelSEED/MicrobiomeNotebooks), a genome-scale metabolic model of an organism or community that the file does not name. It holds 5 reactions and 7 genes.
The model file names no subsystems; reactions are grouped by the subsystem or pathway that their identifiers have in BiGG, VMH, KEGG or MetaCyc, so a group may be only a fragment of its pathway.

reaction | equation | compartment | EC | gene rule | PMID
UACMAMAT: beta-1,4-N-acetylmannosaminyltransferase | UDP-N-acetyl-D-mannosamine + Undecaprenyl diphospho N-acetyl-glucosamine <=> N-Acetyl-beta-D-mannosaminyl-1,4-N-acetyl-D- glucosaminyldiphosphoundecaprenol + H+ + UDP | cytosol | 2.4.1.187 | CKV72_RS09290 | -
UAG2EMA: UDP-N-acetyl-D-glucosamine 2-epimerase (Hydrolysis) | H2O + UDP-N-acetyl-alpha-D-glucosamine(2-) <=> N-acetyl-D-mannosamine + H+ + UDP | cytosol | 3.2.1.183, 5.1.3.14, 5.1.3.7 | CKV72_RS00805 | -
ACNAMS: N-acetylneuraminate synthase | N-acetyl-D-mannosamine + H2O + Phosphoenolpyruvate => N-acetylneuraminate + phosphate | cytosol | 2.5.1.56, 4.1.3.19 | CKV72_RS07215 | -
CMPSAS: CMP Sialic Acid Synthase | CTP + N-acetylneuraminate => CMP-N-acetyl-beta-neuraminate(2-) + Diphosphate | cytosol | 2.7.7.43 | CKV72_RS07220 or CKV72_RS06295 | -
UAGCVT_r: UDP-N-acetylglucosamine 1-carboxyvinyltransferase (EC 2.5.1.7) | Phosphoenolpyruvate + UDP-N-acetyl-alpha-D-glucosamine(2-) <=> UDP-N-acetyl-3-O-(1-carboxyvinyl)-D-glucosamine + phosphate | cytosol | 2.5.1.7 | CKV72_RS00820 or CKV72_RS11655 | -